Pyrimidine synthesis in Pediococcus acidilactici MA18 5M
Subsystem of AGORA2 Pediococcus acidilactici MA18 5M, a genome-scale metabolic model of Pediococcus acidilactici MA18 5M, version 2.01. It holds 22 reactions and 18 genes.
Reactions are grouped by the subsystem they have in other AGORA2 strains.

reaction | equation | compartment | EC | gene rule | PMID
Carbamoyl-Phosphate Synthase (Glutamine-Hydrolysing) | 2 ATP + L-glutamine + H2O + Bicarbonate → 2 ADP + Carbamoyl phosphate + L-glutamate + 2 H+ + phosphate | cytoplasm | 6.3.5.5 | 1080365.4.311_4.peg or 1080365.4.312_1.peg or 1080365.4.886_4.peg or 1080365.4.887_1.peg | -
aspartate carbamoyltransferase | L-aspartate + Carbamoyl phosphate → N-Carbamoyl-L-aspartate + H+ + phosphate | cytoplasm | 2.1.3.2 | 1080365.4.309_5.peg | -
Dihydroorotase | (S)-dihydroorotate + H2O ⇌ N-Carbamoyl-L-aspartate + H+ | cytoplasm | 3.5.2.3 | 1080365.4.310_6.peg | -
CTP Synthase (Glutamine) | ATP + L-glutamine + H2O + UTP → ADP + CTP + L-glutamate + 2 H+ + phosphate | cytoplasm | 6.3.4.2 | 1080365.4.1576_19.peg | -
Fumarate dependent DHORD | (S)-dihydroorotate + Fumarate → Orotate + Succinate | cytoplasm | 1.3.98.1 | 1080365.4.313_9.peg | -
Orotidine-5-phosphate pyrophosphate phosphoribosyltransferase | Orotate + 5-Phospho-alpha-D-ribose 1-diphosphate → Orotidine 5-phosphate + Diphosphate | cytoplasm | 2.4.2.10 | 1080365.4.308_13.peg | -
Orotidine-5-Phosphate Decarboxylase | H+ + Orotidine 5-phosphate → CO2 + UMP | cytoplasm | 4.1.1.23 | 1080365.4.1690_14.peg | -
Uridine Kinase (ATP:Uridine) | ATP + Uridine → ADP + H+ + UMP | cytoplasm | 2.7.1.213, 2.7.1.48 | KIW_RS03695 or udk [WP_002831419.1] | -
cytidine kinase (dCTP:Cytidine) | Cytidine + dCTP → CMP + dCDP + H+ | cytoplasm | 2.7.1.48 | KIW_RS03695 | -
cytidine kinase (dUTP:Cytidine) | Cytidine + dUTP → CMP + dUDP + H+ | cytoplasm | 2.7.1.48 | KIW_RS03695 | -
cytidine kinase (dATP:Cytidine) | Cytidine + dATP → CMP + dADP + H+ | cytoplasm | 2.7.1.48 | KIW_RS03695 | -
cytidine kinase (dGTP:Cytidine) | Cytidine + dGTP → CMP + dGDP + H+ | cytoplasm | 2.7.1.48 | KIW_RS03695 | -
cytidine kinase (dTTP:Cytidine) | Cytidine + dTTP → CMP + dTDP + H+ | cytoplasm | 2.7.1.48 | KIW_RS03695 | -
uridine kinase (GTP:Uridine) | GTP + Uridine → GDP + H+ + UMP | cytoplasm | 2.7.1.48 | KIW_RS03695 or udk [WP_002831419.1] | -
uridine kinase (ITP:Uridine) | ITP(3-) + Uridine → H+ + IDP(3-) + UMP | cytoplasm | 2.7.1.48 | KIW_RS03695 or udk [WP_002831419.1] | -
uridine kinase (UTP:Uridine) | Uridine + UTP → H+ + UDP + UMP | cytoplasm | 2.7.1.48 | KIW_RS03695 | -
uridine kinase (dCTP:Uridine) | dCTP + Uridine → dCDP + H+ + UMP | cytoplasm | 2.7.1.48 | KIW_RS03695 | -
uridine kinase (dUTP:Uridine) | dUTP + Uridine → dUDP + H+ + UMP | cytoplasm | 2.7.1.48 | KIW_RS03695 | -
uridine kinase (dATP:Uridine) | dATP + Uridine → dADP + H+ + UMP | cytoplasm | 2.7.1.48 | KIW_RS03695 | -
uridine kinase (dGTP:Uridine) | dGTP + Uridine → dGDP + H+ + UMP | cytoplasm | 2.7.1.48 | KIW_RS03695 | -
uridine kinase (dTTP:Uridine) | dTTP + Uridine → dTDP + H+ + UMP | cytoplasm | 2.7.1.48 | KIW_RS03695 | -
yUMP synthetase | alpha-D-Ribose 5-phosphate + uracil ⇌ H2O + Pseudouridine 5-phosphate | cytoplasm | 4.2.1.70 | (KIW_RS04215 and KIW_RS07095) or (unknown gene and KIW_RS03045 and unknown genes and (I6H64_RS03060 [WP_002830316.1] or KIW_RS05400) and KIW_RS04445) | -

Genes: 1080365.4.309_5.peg, 1080365.4.311_4.peg, 1080365.4.312_1.peg, 1080365.4.886_4.peg, 1080365.4.887_1.peg, 1080365.4.1576_19.peg, 1080365.4.313_9.peg, 1080365.4.310_6.peg, 1080365.4.1690_14.peg, 1080365.4.308_13.peg, KIW_RS03695, udk, KIW_RS04215, KIW_RS07095, KIW_RS03045, I6H64_RS03060, KIW_RS05400, KIW_RS04445